Pathway: Arginine and proline metabolism - Bacillus cereus AH820
KEGG pathway bcu00330
Organism: Bacillus cereus AH820 (Prokaryotes > Bacteria > Bacilli > Bacillus)
Projected from a reference pathway through KEGG orthologs, so not all of it need apply to this organism.
Class: Metabolism > Amino acid metabolism

[Polyamine biosynthesis, arginine => agmatine => putrescine => spermidine (module M00133, complete in this genome)]
1) L-Arginine => Agmatine. L-Arginine <=> Agmatine + CO2 (R00566, EC 4.1.1.19). Catalysed by arginine decarboxylase: speA (BCAH820_3977).
2) Agmatine => Putrescine. Agmatine + H2O <=> Putrescine + Urea (R01157, EC 3.5.3.11). Catalysed by agmatinase: BCAH820_5461.
3) New starting compound: S-Adenosyl-L-methionine => S-Adenosylmethioninamine. S-Adenosyl-L-methionine + H+ <=> S-Adenosylmethioninamine + CO2 (R00178, EC 4.1.1.50). Catalysed by S-adenosylmethionine decarboxylase: speD1 (BCAH820_4696), speD2 (BCAH820_5302).
4) S-Adenosylmethioninamine + Putrescine => Spermidine. S-Adenosylmethioninamine + Putrescine <=> 5'-Methylthioadenosine + Spermidine (R01920, EC 2.5.1.16). Catalysed by spermidine synthase: BCAH820_5301, speE (BCAH820_5462).

[Proline metabolism (module M00972, complete in this genome)]
1) L-Ornithine <=> L-Glutamate 5-semialdehyde. L-Ornithine + 2-Oxoglutarate <=> L-Glutamate 5-semialdehyde + L-Glutamate (R00667, EC 2.6.1.13). Catalysed by ornithine--oxo-acid transaminase: rocD (BCAH820_1231).
2) L-Glutamate 5-semialdehyde <=> (S)-1-Pyrroline-5-carboxylate. L-Glutamate 5-semialdehyde <=> (S)-1-Pyrroline-5-carboxylate + H2O (R03314). Non-enzymatic.
3) (S)-1-Pyrroline-5-carboxylate <=> L-Proline. L-Proline + NAD+ <=> (S)-1-Pyrroline-5-carboxylate + NADH + H+ (R01248, EC 1.5.1.2). Catalysed by pyrroline-5-carboxylate reductase: BCAH820_0217, proC1 (BCAH820_2991), proC2 (BCAH820_3154), proC3 (BCAH820_4160). Alternatively: L-Proline + NADP+ <=> (S)-1-Pyrroline-5-carboxylate + NADPH + H+ (R01251, EC 1.5.1.2). Catalysed by pyrroline-5-carboxylate reductase: BCAH820_0217, proC1, proC2, proC3.
4) L-Proline => (S)-1-Pyrroline-5-carboxylate. L-Proline + Quinone <=> (S)-1-Pyrroline-5-carboxylate + Hydroquinone (R01253, EC 1.5.5.2). Catalysed by proline dehydrogenase: BCAH820_5121.

[Proline biosynthesis, glutamate => proline (module M00015, complete in this genome)]
1) L-Glutamate => L-Glutamyl 5-phosphate. ATP + L-Glutamate <=> ADP + L-Glutamyl 5-phosphate (R00239, EC 2.7.2.11). Catalysed by glutamate 5-kinase: proB (BCAH820_2989).
2) L-Glutamyl 5-phosphate => L-Glutamate 5-semialdehyde. L-Glutamate 5-semialdehyde + Orthophosphate + NADP+ <=> L-Glutamyl 5-phosphate + NADPH + H+ (R03313, EC 1.2.1.41). Catalysed by glutamate-5-semialdehyde dehydrogenase: proA (BCAH820_2988).
3) L-Glutamate 5-semialdehyde <=> (S)-1-Pyrroline-5-carboxylate. L-Glutamate 5-semialdehyde <=> (S)-1-Pyrroline-5-carboxylate + H2O (R03314). Non-enzymatic.
4) (S)-1-Pyrroline-5-carboxylate <=> L-Proline. Reaction R01251 (BCAH820_0217, proC1, proC2, proC3), as in step 3 of module M00972.

[GABA biosynthesis, eukaryotes, putrescine => GABA (module M00135, complete in this genome)]
1) Putrescine => N-Acetylputrescine. Reaction R01156. No gene is listed for this step.
2) N-Acetylputrescine => N4-Acetylaminobutanal. N-Acetylputrescine + H2O + Oxygen <=> N4-Acetylaminobutanal + Ammonia + Hydrogen peroxide (R04025, EC 1.4.3.4). Catalysed by monoamine oxidase: BCAH820_1960, BCAH820_2053.
3) N4-Acetylaminobutanal => 4-Acetamidobutanoate. N4-Acetylaminobutanal + NAD+ + H2O <=> 4-Acetamidobutanoate + NADH + H+ (R05050, EC 1.2.1.3). Catalysed by aldehyde dehydrogenase (NAD+): BCAH820_1374, BCAH820_2837, dhaS (BCAH820_3562).
4) 4-Acetamidobutanoate => 4-Aminobutanoate. Reaction R01987. No gene is listed for this step.

[Further reactions]
  L-Glutamate 5-semialdehyde => L-Glutamate. L-Glutamate 5-semialdehyde + NADP+ + H2O <=> L-Glutamate + NADPH + H+ (R13148, EC 1.2.1.88). Catalysed by 1-pyrroline-5-carboxylate dehydrogenase: BCAH820_0340.
  L-Arginine => L-Ornithine. L-Arginine + H2O <=> L-Ornithine + Urea (R00551, EC 3.5.3.1). Catalysed by arginase: rocF (BCAH820_0177).
  N(omega)-Hydroxyarginine => Nitric oxide. 2 N(omega)-Hydroxyarginine + Reduced flavodoxin + 2 Oxygen <=> 2 L-Citrulline + 2 Nitric oxide + Oxidized flavodoxin + 2 H2O (R11713, EC 1.14.14.47). Catalysed by nitric-oxide synthase, bacterial: BCAH820_5540.
  4-Guanidinobutanamide => 4-Guanidinobutanoate. 4-Guanidinobutanamide + H2O <=> 4-Guanidinobutanoate + Ammonia (R03180, EC 3.5.1.4). Catalysed by amidase: BCAH820_1957, BCAH820_2103, BCAH820_2613.
  L-Arginine => N(omega)-Hydroxyarginine. 2 L-Arginine + 2 Reduced flavodoxin + 2 Oxygen <=> 2 N(omega)-Hydroxyarginine + 2 Oxidized flavodoxin + 2 H2O (R11712, EC 1.14.14.47). Catalysed by nitric-oxide synthase, bacterial: BCAH820_5540.
  4-Aminobutyraldehyde => 4-Aminobutanoate. 4-Aminobutyraldehyde + NADP+ + H2O <=> 4-Aminobutanoate + NADPH + H+ (R01986, EC 1.2.1.3). Catalysed by aldehyde dehydrogenase (NAD+): BCAH820_1374, BCAH820_2837, dhaS.
  4-Aminobutyraldehyde => 4-Aminobutanoate. 4-Aminobutyraldehyde + NAD+ + H2O <=> 4-Aminobutanoate + NADH + H+ (R02549, EC 1.2.1.3). Catalysed by aldehyde dehydrogenase (NAD+): BCAH820_1374, BCAH820_2837, dhaS.
  Putrescine => N-Acetylputrescine. Acetyl-CoA + Putrescine <=> CoA + N-Acetylputrescine (R01154, EC 2.3.1.57). Catalysed by diamine N-acetyltransferase: BCAH820_2057, BCAH820_2689, BCAH820_3210, speG (BCAH820_5190), BCAH820_C0002.
  L-Glutamate 5-semialdehyde => L-Glutamate. L-Glutamate 5-semialdehyde + NAD+ + H2O <=> L-Glutamate + NADH + H+ (R00245, EC 1.2.1.88). Catalysed by 1-pyrroline-5-carboxylate dehydrogenase: BCAH820_0340.
  (S)-1-Pyrroline-5-carboxylate => L-Glutamate. (S)-1-Pyrroline-5-carboxylate + NAD+ + 2 H2O <=> L-Glutamate + NADH + H+ (R00707, EC 1.2.1.88). Catalysed by 1-pyrroline-5-carboxylate dehydrogenase: BCAH820_0340.
  L-Proline => Hydroxyproline. L-Proline + 2-Oxoglutarate + Oxygen <=> Hydroxyproline + Succinate + CO2 (R01252, EC 1.14.11.2). Catalysed by prolyl 4-hydroxylase: BCAH820_4256.
  L-1-Pyrroline-3-hydroxy-5-carboxylate => Hydroxyproline. Hydroxyproline + NAD+ <=> L-1-Pyrroline-3-hydroxy-5-carboxylate + NADH + H+ (R03291, EC 1.5.1.2). Catalysed by pyrroline-5-carboxylate reductase: BCAH820_0217, proC1, proC2, proC3.
  L-1-Pyrroline-3-hydroxy-5-carboxylate => Hydroxyproline. Hydroxyproline + NADP+ <=> L-1-Pyrroline-3-hydroxy-5-carboxylate + NADPH + H+ (R03293, EC 1.5.1.2). Catalysed by pyrroline-5-carboxylate reductase: BCAH820_0217, proC1, proC2, proC3.
  L-4-Hydroxyglutamate semialdehyde => L-erythro-4-Hydroxyglutamate. L-erythro-4-Hydroxyglutamate + NADH + H+ <=> L-4-Hydroxyglutamate semialdehyde + NAD+ + H2O (R05051, EC 1.2.1.88). Catalysed by 1-pyrroline-5-carboxylate dehydrogenase: BCAH820_0340.
  L-erythro-4-Hydroxyglutamate => (4R)-4-Hydroxy-2-oxoglutarate. L-erythro-4-Hydroxyglutamate + 2-Oxoglutarate <=> (4R)-4-Hydroxy-2-oxoglutarate + L-Glutamate (R05052, EC 2.6.1.1). Catalysed by aspartate aminotransferase: aspB (BCAH820_1639).
  L-erythro-4-Hydroxyglutamate => (4R)-4-Hydroxy-2-oxoglutarate. D-Aspartate + (4R)-4-Hydroxy-2-oxoglutarate <=> Oxaloacetate + L-erythro-4-Hydroxyglutamate (R05053, EC 2.6.1.21). Catalysed by D-alanine transaminase: dat1 (BCAH820_2281), dat2 (BCAH820_5323).
  L-1-Pyrroline-3-hydroxy-5-carboxylate => L-erythro-4-Hydroxyglutamate. L-1-Pyrroline-3-hydroxy-5-carboxylate + NAD+ + 2 H2O <=> L-erythro-4-Hydroxyglutamate + NADH + H+ (R04444, EC 1.2.1.88). Catalysed by 1-pyrroline-5-carboxylate dehydrogenase: BCAH820_0340.
  L-1-Pyrroline-3-hydroxy-5-carboxylate => L-erythro-4-Hydroxyglutamate. L-1-Pyrroline-3-hydroxy-5-carboxylate + NADP+ + 2 H2O <=> L-erythro-4-Hydroxyglutamate + NADPH + H+ (R04445, EC 1.2.1.88). Catalysed by 1-pyrroline-5-carboxylate dehydrogenase: BCAH820_0340.
  L-Proline <=> D-Proline (R01255, EC 5.1.1.4). Catalysed by proline racemase: BCAH820_0989, BCAH820_2840.
  Peptide => L-Proline. Peptide + H2O <=> L-Proline + Peptide (R00135, EC 3.4.11.5). Catalysed by proline iminopeptidase: BCAH820_2245, BCAH820_2702, BCAH820_4784.

[Modules complete in this genome]
  Polyamine biosynthesis, arginine => agmatine => putrescine => spermidine (M00133)
  GABA biosynthesis, eukaryotes, putrescine => GABA (M00135)
  Proline biosynthesis, glutamate => proline (M00015)
  Proline degradation, proline => glutamate (M00970)
  Proline metabolism (M00972)
